Glycerophospholipid metabolism in Kosakonia sacchari SP1 (part 2 of 2)
Subsystem of EMBL GEMs Kosakonia sacchari SP1, a genome-scale metabolic model of Kosakonia sacchari SP1. It holds 224 reactions and 26 genes.
The model file names no subsystems; reactions are grouped by the subsystem or pathway that their identifiers have in BiGG, VMH, KEGG or MetaCyc, so a group may be only a fragment of its pathway.

- 2-tetradecanoyl-sn-glycerol 3-phosphate + H2O => Glycerol 3-phosphate + 2 H+ + Tetradecanoate (n-C14:0) in the cytosol. Lysophospholipase L2 (2-acylglycerophosphotidate, n-C14:0) (EC 3.1.1.5), encoded by pldB [WP_017459746_1].
- 2-tetradec-7-enoyl-sn-glycerol 3-phosphate + H2O => Glycerol 3-phosphate + 2 H+ + Tetradecenoate (n-C14:1) in the cytosol. Lysophospholipase L2 (2-acylglycerophosphotidate, n-C14:1) (EC 3.1.1.5), encoded by pldB [WP_017459746_1].
- 2-hexadecanoyl-sn-glycerol 3-phosphate + H2O => Glycerol 3-phosphate + 2 H+ + Hexadecanoate (n-C16:0) in the cytosol. Lysophospholipase L2 (2-acylglycerophosphotidate, n-C16:0) (EC 3.1.1.5), encoded by pldB [WP_017459746_1].
- 2-hexadec-9-enoyl-sn-glycerol 3-phosphate + H2O => Glycerol 3-phosphate + 2 H+ + Hexadecenoate (n-C16:1) in the cytosol. Lysophospholipase L2 (2-acylglycerophosphotidate, n-C16:1), encoded by pldB [WP_017459746_1].
- 2-octadecanoyl-sn-glycerol 3-phosphate + H2O => Glycerol 3-phosphate + 2 H+ + Octadecanoate (n-C18:0) in the cytosol. Lysophospholipase L2 (2-acylglycerophosphotidate, n-C18:0) (EC 3.1.1.5), encoded by pldB [WP_017459746_1].
- 2-octadec-11-enoyl-sn-glycerol 3-phosphate + H2O => Glycerol 3-phosphate + 2 H+ + Octadecenoate (n-C18:1) in the cytosol. Lysophospholipase L2 (2-acylglycerophosphotidate, n-C18:1), encoded by pldB [WP_017459746_1].
- 2-Acyl-sn-glycero-3-phosphoethanolamine (n-C12:0) + H2O => Dodecanoate (n-C12:0) + Sn-Glycero-3-phosphoethanolamine + H+ in the cytosol. Lysophospholipase L2 (2-acylglycerophosphoethanolamine, n-C12:0), encoded by pldB [WP_017459746_1].
- Sn-Glycero-3-phosphoethanolamine + H2O => Ethanolamine + Glycerol 3-phosphate + H+ in the cytosol. Glycerophosphodiester phosphodiesterase (Glycerophosphoethanolamine) (EC 3.1.4.46), encoded by glpQ [WP_017458570_1] or ugpQ [WP_017459561_1].
- 2-Acyl-sn-glycero-3-phosphoethanolamine (n-C14:0) + H2O => Sn-Glycero-3-phosphoethanolamine + H+ + Tetradecanoate (n-C14:0) in the cytosol. Lysophospholipase L2 (2-acylglycerophosphoethanolamine, n-C14:0), encoded by pldB [WP_017459746_1].
- 2-Acyl-sn-glycero-3-phosphoethanolamine (n-C14:1) + H2O => Sn-Glycero-3-phosphoethanolamine + H+ + Tetradecenoate (n-C14:1) in the cytosol. Lysophospholipase L2 (2-acylglycerophosphoethanolamine, n-C14:1), encoded by pldB [WP_017459746_1].
- 2-Acyl-sn-glycero-3-phosphoethanolamine (n-C16:0) + H2O => Sn-Glycero-3-phosphoethanolamine + H+ + Hexadecanoate (n-C16:0) in the cytosol. Lysophospholipase L2 (2-acylglycerophosphoethanolamine, n-C16:0) (EC 3.1.1.5), encoded by pldB [WP_017459746_1].
- 2-Acyl-sn-glycero-3-phosphoethanolamine (n-C16:1) + H2O => Sn-Glycero-3-phosphoethanolamine + H+ + Hexadecenoate (n-C16:1) in the cytosol. Lysophospholipase L2 (2-acylglycerophosphoethanolamine, n-C16:1), encoded by pldB [WP_017459746_1].
- 2-Acyl-sn-glycero-3-phosphoethanolamine (n-C18:0) + H2O => Sn-Glycero-3-phosphoethanolamine + H+ + Octadecanoate (n-C18:0) in the cytosol. Lysophospholipase L2 (2-acylglycerophosphoethanolamine, n-C18:0) (EC 3.1.1.5), encoded by pldB [WP_017459746_1].
- 2-Acyl-sn-glycero-3-phosphoethanolamine (n-C18:1) + H2O => Sn-Glycero-3-phosphoethanolamine + H+ + Octadecenoate (n-C18:1) in the cytosol. Lysophospholipase L2 (2-acylglycerophosphoethanolamine, n-C18:1), encoded by pldB [WP_017459746_1].
- 2-Acyl-sn-glycero-3-phosphoglycerol (n-C12:0) + H2O => Dodecanoate (n-C12:0) + Glycerophosphoglycerol + H+ in the cytosol. Lysophospholipase L2 (2-acylglycerophosphoglycerol, n-C12:0), encoded by pldB [WP_017459746_1].
- Glycerophosphoglycerol + H2O => Glycerol + Glycerol 3-phosphate + H+ in the cytosol. Glycerophosphodiester phosphodiesterase (Glycerophosphoglycerol) (EC 3.1.4.46), encoded by glpQ [WP_017458570_1] or ugpQ [WP_017459561_1].
- 2-Acyl-sn-glycero-3-phosphoglycerol (n-C14:0) + H2O => Glycerophosphoglycerol + H+ + Tetradecanoate (n-C14:0) in the cytosol. Lysophospholipase L2 (2-acylglycerophosphoglycerol, n-C14:0), encoded by pldB [WP_017459746_1].
- 2-Acyl-sn-glycero-3-phosphoglycerol (n-C14:1) + H2O => Glycerophosphoglycerol + H+ + Tetradecenoate (n-C14:1) in the cytosol. Lysophospholipase L2 (2-acylglycerophosphoglycerol, n-C14:1), encoded by pldB [WP_017459746_1].
- 2-Acyl-sn-glycero-3-phosphoglycerol (n-C16:0) + H2O => Glycerophosphoglycerol + H+ + Hexadecanoate (n-C16:0) in the cytosol. Lysophospholipase L2 (2-acylglycerophosphoglycerol, n-C16:0), encoded by pldB [WP_017459746_1].
- 2-Acyl-sn-glycero-3-phosphoglycerol (n-C16:1) + H2O => Glycerophosphoglycerol + H+ + Hexadecenoate (n-C16:1) in the cytosol. Lysophospholipase L2 (2-acylglycerophosphoglycerol, n-C16:1), encoded by pldB [WP_017459746_1].
- 2-Acyl-sn-glycero-3-phosphoglycerol (n-C18:0) + H2O => Glycerophosphoglycerol + H+ + Octadecanoate (n-C18:0) in the cytosol. Lysophospholipase L2 (2-acylglycerophosphoglycerol, n-C18:0), encoded by pldB [WP_017459746_1].
- 2-Acyl-sn-glycero-3-phosphoglycerol (n-C18:1) + H2O => Glycerophosphoglycerol + H+ + Octadecenoate (n-C18:1) in the cytosol. Lysophospholipase L2 (2-acylglycerophosphoglycerol, n-C18:1), encoded by pldB [WP_017459746_1].
- H2O + Phosphatidylglycerophosphate (didodecanoyl, n-C12:0) => Phosphatidylglycerol (didodecanoyl, n-C12:0) + Phosphate in the periplasm. Phosphatidylglycerol phosphate phosphatase (periplasm, n-C14:0) (EC 3.1.3.27), encoded by pgpB [WP_017457194_1] or pgpA [WP_017458865_1].
- 2 Phosphatidylglycerol (didodecanoyl, n-C12:0) <=> Cardiolipin (tetradodecanoyl, n-C12:0) + Glycerol in the periplasm. Cardiolipin synthase (periplasmic, n-C12:0), encoded by clsB [WP_017455999_1] or cls [WP_017457169_1].
- Cardiolipin (tetradodecanoyl, n-C12:0) + H2O => H+ + 1,2-didodecanoyl-sn-glycerol 3-phosphate + Phosphatidylglycerol (didodecanoyl, n-C12:0) in the periplasm. Cardiolipin hydrolase (periplasm, n-C12:0), no gene assigned.
- H2O + 1,2-didodecanoyl-sn-glycerol 3-phosphate => 2-dodecanoyl-sn-glycerol 3-phosphate + Dodecanoate (n-C12:0) in the periplasm. Phospholipase A1 (phosphatidate, n-C12:0) (periplasm) (EC 3.1.1.32), encoded by pldA [WP_025263770_1].
- H2O + 1,2-didodecanoyl-sn-glycerol 3-phosphate => 1-dodecanoyl-sn-glycerol 3-phosphate + Dodecanoate (n-C12:0) + H+ in the periplasm. Phospholipase A2 (phosphatidate, n-C12:0) (periplasm) (EC 3.1.1.4), encoded by pldA [WP_025263770_1].
- 1-dodecanoyl-sn-glycerol 3-phosphate + H2O => Dodecanoate (n-C12:0) + Glycerol 3-phosphate + H+ in the periplasm. Lysophospholipase L1 (2-acylglycerophosphotidate, n-C12:0) (periplasm) (EC 3.1.1.5), encoded by WP_096325429.1.
- H2O + Phosphatidylglycerol (didodecanoyl, n-C12:0) => 2-Acyl-sn-glycero-3-phosphoglycerol (n-C12:0) + Dodecanoate (n-C12:0) + H+ in the periplasm. Phospholipase A1 (phosphatidylglycerol, n-C12:0) (periplasm), encoded by pldA [WP_025263770_1].
- H2O + Phosphatidylglycerol (didodecanoyl, n-C12:0) => 1-Acyl-sn-glycero-3-phosphoglycerol (n-C12:0) + Dodecanoate (n-C12:0) + H+ in the periplasm. Phospholipase A2 (phosphatidylglycerol, n-C12:0) (periplasm), encoded by pldA [WP_025263770_1].
- 1-Acyl-sn-glycero-3-phosphoglycerol (n-C12:0) + H2O => Dodecanoate (n-C12:0) + Glycerophosphoglycerol + H+ in the periplasm. Lysophospholipase L1 (2-acylglycerophosphoglycerol, n-C12:0) (periplasm), encoded by WP_096325429.1.
- Glycerophosphoglycerol + H2O => Glycerol + Glycerol 3-phosphate + H+ in the periplasm. Glycerophosphodiester phosphodiesterase (Glycerophosphoglycerol) (EC 3.1.4.46), encoded by glpQ [WP_017458570_1].
- 2 Phosphatidylglycerol (ditetradecanoyl, n-C14:0) <=> Cardiolipin (tetratetradecanoyl, n-C14:0) + Glycerol in the periplasm. Cardiolipin synthase (periplasmic, n-C14:0), encoded by clsB [WP_017455999_1] or cls [WP_017457169_1].
- Cardiolipin (tetratetradecanoyl, n-C14:0) + H2O => H+ + 1,2-ditetradecanoyl-sn-glycerol 3-phosphate + Phosphatidylglycerol (ditetradecanoyl, n-C14:0) in the periplasm. Cardiolipin hydrolase (periplasm, n-C14:0), no gene assigned.
- H2O + 1,2-ditetradecanoyl-sn-glycerol 3-phosphate => 2-tetradecanoyl-sn-glycerol 3-phosphate + Tetradecanoate (n-C14:0) in the periplasm. Phospholipase A1 (phosphatidate, n-C14:0) (periplasm) (EC 3.1.1.32), encoded by pldA [WP_025263770_1].
- H2O + 1,2-ditetradecanoyl-sn-glycerol 3-phosphate => 1-tetradecanoyl-sn-glycerol 3-phosphate + H+ + Tetradecanoate (n-C14:0) in the periplasm. Phospholipase A2 (phosphatidate, n-C14:0) (periplasm) (EC 3.1.1.4), encoded by pldA [WP_025263770_1].
- 1-tetradecanoyl-sn-glycerol 3-phosphate + H2O => Glycerol 3-phosphate + H+ + Tetradecanoate (n-C14:0) in the periplasm. Lysophospholipase L1 (2-acylglycerophosphotidate, n-C14:0) (periplasm) (EC 3.1.1.5), encoded by WP_096325429.1.
- H2O + Phosphatidylglycerol (ditetradecanoyl, n-C14:0) => 2-Acyl-sn-glycero-3-phosphoglycerol (n-C14:0) + H+ + Tetradecanoate (n-C14:0) in the periplasm. Phospholipase A1 (phosphatidylglycerol, n-C14:0) (periplasm), encoded by pldA [WP_025263770_1].
- H2O + Phosphatidylglycerol (ditetradecanoyl, n-C14:0) => 1-Acyl-sn-glycero-3-phosphoglycerol (n-C14:0) + H+ + Tetradecanoate (n-C14:0) in the periplasm. Phospholipase A2 (phosphatidylglycerol, n-C14:0) (periplasm), encoded by pldA [WP_025263770_1].
- 1-Acyl-sn-glycero-3-phosphoglycerol (n-C14:0) + H2O => Glycerophosphoglycerol + H+ + Tetradecanoate (n-C14:0) in the periplasm. Lysophospholipase L1 (2-acylglycerophosphoglycerol, n-C14:0) (periplasm), encoded by WP_096325429.1.
- 2 Phosphatidylglycerol (ditetradec-7-enoyl, n-C14:1) <=> Cardiolipin (tetratetradec-7-enoyl, n-C14:1) + Glycerol in the periplasm. Cardiolipin synthase (periplasmic, n-C14:1), encoded by clsB [WP_017455999_1] or cls [WP_017457169_1].
- Cardiolipin (tetratetradec-7-enoyl, n-C14:1) + H2O => H+ + 1,2-ditetradec-7-enoyl-sn-glycerol 3-phosphate + Phosphatidylglycerol (ditetradec-7-enoyl, n-C14:1) in the periplasm. Cardiolipin hydrolase (periplasm, n-C14:1), no gene assigned.
- H2O + 1,2-ditetradec-7-enoyl-sn-glycerol 3-phosphate => 2-tetradec-7-enoyl-sn-glycerol 3-phosphate + Tetradecenoate (n-C14:1) in the periplasm. Phospholipase A1 (phosphatidate, n-C14:1) (periplasm) (EC 3.1.1.32), encoded by pldA [WP_025263770_1].
- H2O + 1,2-ditetradec-7-enoyl-sn-glycerol 3-phosphate => 1-tetradec-7-enoyl-sn-glycerol 3-phosphate + H+ + Tetradecenoate (n-C14:1) in the periplasm. Phospholipase A2 (phosphatidate, n-C14:1) (periplasm) (EC 3.1.1.4), encoded by pldA [WP_025263770_1].
- 1-tetradec-7-enoyl-sn-glycerol 3-phosphate + H2O => Glycerol 3-phosphate + H+ + Tetradecenoate (n-C14:1) in the periplasm. Lysophospholipase L1 (2-acylglycerophosphotidate, n-C14:1) (periplasm) (EC 3.1.1.5), encoded by WP_096325429.1.
- H2O + Phosphatidylglycerol (ditetradec-7-enoyl, n-C14:1) => 2-Acyl-sn-glycero-3-phosphoglycerol (n-C14:1) + H+ + Tetradecenoate (n-C14:1) in the periplasm. Phospholipase A1 (phosphatidylglycerol, n-C14:1) (periplasm), encoded by pldA [WP_025263770_1].
- H2O + Phosphatidylglycerol (ditetradec-7-enoyl, n-C14:1) => 1-Acyl-sn-glycero-3-phosphoglycerol (n-C14:1) + H+ + Tetradecenoate (n-C14:1) in the periplasm. Phospholipase A2 (phosphatidylglycerol, n-C14:1) (periplasm), encoded by pldA [WP_025263770_1].
- 1-Acyl-sn-glycero-3-phosphoglycerol (n-C14:1) + H2O => Glycerophosphoglycerol + H+ + Tetradecenoate (n-C14:1) in the periplasm. Lysophospholipase L1 (2-acylglycerophosphoglycerol, n-C14:1) (periplasm), encoded by WP_096325429.1.
- 2 Phosphatidylglycerol (dihexadecanoyl, n-C16:0) <=> Cardiolipin (tetrahexadecanoyl, n-C16:0) + Glycerol in the periplasm. Cardiolipin synthase (periplasmic, n-C16:0), encoded by clsB [WP_017455999_1] or cls [WP_017457169_1].
- Cardiolipin (tetrahexadecanoyl, n-C16:0) + H2O => H+ + 1,2-dihexadecanoyl-sn-glycerol 3-phosphate + Phosphatidylglycerol (dihexadecanoyl, n-C16:0) in the periplasm. Cardiolipin hydrolase (periplasm, n-C16:0), no gene assigned.
- H2O + 1,2-dihexadecanoyl-sn-glycerol 3-phosphate => 2-hexadecanoyl-sn-glycerol 3-phosphate + Hexadecanoate (n-C16:0) in the periplasm. Phospholipase A1 (phosphatidate, n-C16:0) (periplasm) (EC 3.1.1.32), encoded by pldA [WP_025263770_1].
- H2O + 1,2-dihexadecanoyl-sn-glycerol 3-phosphate => 1-hexadecanoyl-sn-glycerol 3-phosphate + H+ + Hexadecanoate (n-C16:0) in the periplasm. Phospholipase A2 (phosphatidate, n-C16:0) (periplasm) (EC 3.1.1.4), encoded by pldA [WP_025263770_1].
- 1-hexadecanoyl-sn-glycerol 3-phosphate + H2O => Glycerol 3-phosphate + H+ + Hexadecanoate (n-C16:0) in the periplasm. Lysophospholipase L1 (2-acylglycerophosphotidate, n-C16:0) (periplasm) (EC 3.1.1.5), encoded by WP_096325429.1.
- H2O + Phosphatidylglycerol (dihexadecanoyl, n-C16:0) => 2-Acyl-sn-glycero-3-phosphoglycerol (n-C16:0) + H+ + Hexadecanoate (n-C16:0) in the periplasm. Phospholipase A1 (phosphatidylglycerol, n-C16:0) (periplasm), encoded by pldA [WP_025263770_1].
- H2O + Phosphatidylglycerol (dihexadecanoyl, n-C16:0) => 1-Acyl-sn-glycero-3-phosphoglycerol (n-C16:0) + H+ + Hexadecanoate (n-C16:0) in the periplasm. Phospholipase A2 (phosphatidylglycerol, n-C16:0) (periplasm), encoded by pldA [WP_025263770_1].
- 1-Acyl-sn-glycero-3-phosphoglycerol (n-C16:0) + H2O => Glycerophosphoglycerol + H+ + Hexadecanoate (n-C16:0) in the periplasm. Lysophospholipase L1 (2-acylglycerophosphoglycerol, n-C16:0) (periplasm), encoded by WP_096325429.1.
- 2 Phosphatidylglycerol (dihexadec-9-enoyl, n-C16:1) <=> Cardiolipin (tetrahexadec-9-enoyl, n-C16:1) + Glycerol in the periplasm. Cardiolipin synthase (periplasmic, n-C16:1), encoded by clsB [WP_017455999_1] or cls [WP_017457169_1].
- Cardiolipin (tetrahexadec-9-enoyl, n-C16:1) + H2O => H+ + 1,2-dihexadec-9-enoyl-sn-glycerol 3-phosphate + Phosphatidylglycerol (dihexadec-9-enoyl, n-C16:1) in the periplasm. Cardiolipin hydrolase (periplasm, n-C16:1), no gene assigned.
- H2O + 1,2-dihexadec-9-enoyl-sn-glycerol 3-phosphate => 1,2-Diacyl-sn-glycerol (dihexadec-9-enoyl, n-C16:1) + Phosphate in the periplasm. Phosphatidate phosphatase (periplasmic, n-C16:1), encoded by pgpB [WP_017457194_1].
- H2O + 1,2-dihexadec-9-enoyl-sn-glycerol 3-phosphate => 2-hexadec-9-enoyl-sn-glycerol 3-phosphate + Hexadecenoate (n-C16:1) in the periplasm. Phospholipase A1 (phosphatidate, n-C16:1) (periplasm), encoded by pldA [WP_025263770_1].
- H2O + 1,2-dihexadec-9-enoyl-sn-glycerol 3-phosphate => 1-hexadec-9-enoyl-sn-glycerol 3-phosphate + H+ + Hexadecenoate (n-C16:1) in the periplasm. Phospholipase A2 (phosphatidate, n-C16:1) (periplasm), encoded by pldA [WP_025263770_1].
- 1-hexadec-9-enoyl-sn-glycerol 3-phosphate + H2O => Glycerol 3-phosphate + H+ + Hexadecenoate (n-C16:1) in the periplasm. Lysophospholipase L1 (2-acylglycerophosphotidate, n-C16:1) (periplasm), encoded by WP_096325429.1.
- H2O + Phosphatidylglycerol (dihexadec-9-enoyl, n-C16:1) => 2-Acyl-sn-glycero-3-phosphoglycerol (n-C16:1) + H+ + Hexadecenoate (n-C16:1) in the periplasm. Phospholipase A1 (phosphatidylglycerol, n-C16:1) (periplasm), encoded by pldA [WP_025263770_1].
- H2O + Phosphatidylglycerol (dihexadec-9-enoyl, n-C16:1) => 1-Acyl-sn-glycero-3-phosphoglycerol (n-C16:1) + H+ + Hexadecenoate (n-C16:1) in the periplasm. Phospholipase A2 (phosphatidylglycerol, n-C16:1) (periplasm), encoded by pldA [WP_025263770_1].
- 1-Acyl-sn-glycero-3-phosphoglycerol (n-C16:1) + H2O => Glycerophosphoglycerol + H+ + Hexadecenoate (n-C16:1) in the periplasm. Lysophospholipase L1 (2-acylglycerophosphoglycerol, n-C16:1) (periplasm), encoded by WP_096325429.1.
- 2 Phosphatidylglycerol (dioctadecanoyl, n-C18:0) <=> Cardiolipin (tetraoctadecanoyl, n-C18:0) + Glycerol in the periplasm. Cardiolipin synthase (periplasmic, n-C18:0), encoded by clsB [WP_017455999_1] or cls [WP_017457169_1].
- Cardiolipin (tetraoctadecanoyl, n-C18:0) + H2O => H+ + 1,2-dioctadecanoyl-sn-glycerol 3-phosphate + Phosphatidylglycerol (dioctadecanoyl, n-C18:0) in the periplasm. Cardiolipin hydrolase (periplasm, n-C18:0), no gene assigned.
- H2O + 1,2-dioctadecanoyl-sn-glycerol 3-phosphate => 2-octadecanoyl-sn-glycerol 3-phosphate + Octadecanoate (n-C18:0) in the periplasm. Phospholipase A1 (phosphatidate, n-C18:0) (periplasm) (EC 3.1.1.32), encoded by pldA [WP_025263770_1].
- H2O + 1,2-dioctadecanoyl-sn-glycerol 3-phosphate => 1-octadecanoyl-sn-glycerol 3-phosphate + H+ + Octadecanoate (n-C18:0) in the periplasm. Phospholipase A2 (phosphatidate, n-C18:0) (periplasm) (EC 3.1.1.4), encoded by pldA [WP_025263770_1].
- 1-octadecanoyl-sn-glycerol 3-phosphate + H2O => Glycerol 3-phosphate + H+ + Octadecanoate (n-C18:0) in the periplasm. Lysophospholipase L1 (2-acylglycerophosphotidate, n-C18:0) (periplasm) (EC 3.1.1.5), encoded by WP_096325429.1.
- H2O + Phosphatidylglycerol (dioctadecanoyl, n-C18:0) => 2-Acyl-sn-glycero-3-phosphoglycerol (n-C18:0) + H+ + Octadecanoate (n-C18:0) in the periplasm. Phospholipase A1 (phosphatidylglycerol, n-C18:0) (periplasm), encoded by pldA [WP_025263770_1].
- H2O + Phosphatidylglycerol (dioctadecanoyl, n-C18:0) => 1-Acyl-sn-glycero-3-phosphoglycerol (n-C18:0) + H+ + Octadecanoate (n-C18:0) in the periplasm. Phospholipase A2 (phosphatidylglycerol, n-C18:0) (periplasm), encoded by pldA [WP_025263770_1].
- 1-Acyl-sn-glycero-3-phosphoglycerol (n-C18:0) + H2O => Glycerophosphoglycerol + H+ + Octadecanoate (n-C18:0) in the periplasm. Lysophospholipase L1 (2-acylglycerophosphoglycerol, n-C18:0) (periplasm), encoded by WP_096325429.1.
- 2 Phosphatidylglycerol (dioctadec-11-enoyl, n-C18:1) <=> Cardiolipin (tetraoctadec-11-enoyl, n-C18:1) + Glycerol in the periplasm. Cardiolipin synthase (periplasmic, n-C18:1), encoded by clsB [WP_017455999_1] or cls [WP_017457169_1].
- Cardiolipin (tetraoctadec-11-enoyl, n-C18:1) + H2O => H+ + 1,2-dioctadec-11-enoyl-sn-glycerol 3-phosphate + Phosphatidylglycerol (dioctadec-11-enoyl, n-C18:1) in the periplasm. Cardiolipin hydrolase (periplasm, n-C18:1), no gene assigned.
- H2O + 1,2-dioctadec-11-enoyl-sn-glycerol 3-phosphate => 1,2-Diacyl-sn-glycerol (dioctadec-11-enoyl, n-C18:1) + Phosphate in the periplasm. Phosphatidate phosphatase (periplasmic, n-C18:1), encoded by pgpB [WP_017457194_1].
- H2O + 1,2-dioctadec-11-enoyl-sn-glycerol 3-phosphate => 2-octadec-11-enoyl-sn-glycerol 3-phosphate + Octadecenoate (n-C18:1) in the periplasm. Phospholipase A1 (phosphatidate, n-C18:1) (periplasm), encoded by pldA [WP_025263770_1].
- H2O + 1,2-dioctadec-11-enoyl-sn-glycerol 3-phosphate => 1-octadec-11-enoyl-sn-glycerol 3-phosphate + H+ + Octadecenoate (n-C18:1) in the periplasm. Phospholipase A2 (phosphatidate, n-C18:1) (periplasm), encoded by pldA [WP_025263770_1].
- 1-octadec-11-enoyl-sn-glycerol 3-phosphate + H2O => Glycerol 3-phosphate + H+ + Octadecenoate (n-C18:1) in the periplasm. Lysophospholipase L1 (2-acylglycerophosphotidate, n-C18:1) (periplasm), encoded by WP_096325429.1.
- H2O + Phosphatidylglycerol (dioctadec-11-enoyl, n-C18:1) => 2-Acyl-sn-glycero-3-phosphoglycerol (n-C18:1) + H+ + Octadecenoate (n-C18:1) in the periplasm. Phospholipase A1 (phosphatidylglycerol, n-C18:1) (periplasm), encoded by pldA [WP_025263770_1].
- H2O + Phosphatidylglycerol (dioctadec-11-enoyl, n-C18:1) => 1-Acyl-sn-glycero-3-phosphoglycerol (n-C18:1) + H+ + Octadecenoate (n-C18:1) in the periplasm. Phospholipase A2 (phosphatidylglycerol, n-C18:1) (periplasm), encoded by pldA [WP_025263770_1].
- 1-Acyl-sn-glycero-3-phosphoglycerol (n-C18:1) + H2O => Glycerophosphoglycerol + H+ + Octadecenoate (n-C18:1) in the periplasm. Lysophospholipase L1 (2-acylglycerophosphoglycerol, n-C18:1) (periplasm), encoded by WP_096325429.1.
- H2O + Phosphatidylglycerophosphate (ditetradecanoyl, n-C14:0) => Phosphatidylglycerol (ditetradecanoyl, n-C14:0) + Phosphate in the periplasm. Phosphatidylglycerol phosphate phosphatase (periplasm, n-C14:0), encoded by pgpB [WP_017457194_1] or pgpA [WP_017458865_1].
- H2O + Phosphatidylglycerophosphate (ditetradec-7-enoyl, n-C14:1) => Phosphatidylglycerol (ditetradec-7-enoyl, n-C14:1) + Phosphate in the periplasm. Phosphatidylglycerol phosphate phosphatase (periplasm, n-C14:1), encoded by pgpB [WP_017457194_1] or pgpA [WP_017458865_1].
- H2O + Phosphatidylglycerophosphate (dihexadecanoyl, n-C16:0) => Phosphatidylglycerol (dihexadecanoyl, n-C16:0) + Phosphate in the periplasm. Phosphatidylglycerol phosphate phosphatase (periplasm, n-C16:0) (EC 3.1.3.27), encoded by pgpB [WP_017457194_1] or pgpA [WP_017458865_1].
- H2O + Phosphatidylglycerophosphate (dihexadec-9-enoyl, n-C16:1) => Phosphatidylglycerol (dihexadec-9-enoyl, n-C16:1) + Phosphate in the periplasm. Phosphatidylglycerol phosphate phosphatase (periplasm, n-C16:1) (EC 3.1.3.27), encoded by pgpB [WP_017457194_1] or pgpA [WP_017458865_1].
- H2O + Phosphatidylglycerophosphate (dioctadecanoyl, n-C18:0) => Phosphatidylglycerol (dioctadecanoyl, n-C18:0) + Phosphate in the periplasm. Phosphatidylglycerol phosphate phosphatase (periplasm, n-C18:0) (EC 3.1.3.27), encoded by pgpB [WP_017457194_1] or pgpA [WP_017458865_1].
- H2O + Phosphatidylglycerophosphate (dioctadec-11-enoyl, n-C18:1) => Phosphatidylglycerol (dioctadec-11-enoyl, n-C18:1) + Phosphate in the periplasm. Phosphatidylglycerol phosphate phosphatase (periplasm, n-C18:1) (EC 3.1.3.27), encoded by pgpB [WP_017457194_1] or pgpA [WP_017458865_1].
- H2O + Phosphatidylethanolamine (didodecanoyl, n-C12:0) => 2-Acyl-sn-glycero-3-phosphoethanolamine (n-C12:0) + Dodecanoate (n-C12:0) + H+ in the periplasm. Phospholipase A1 (phosphatidylethanolamine, n-C12:0) (periplasm), encoded by pldA [WP_025263770_1].
- H2O + Phosphatidylethanolamine (ditetradecanoyl, n-C14:0) => 2-Acyl-sn-glycero-3-phosphoethanolamine (n-C14:0) + H+ + Tetradecanoate (n-C14:0) in the periplasm. Phospholipase A1 (phosphatidylethanolamine, n-C14:0) (periplasm), encoded by pldA [WP_025263770_1].
- H2O + Phosphatidylethanolamine (ditetradec-7-enoyl, n-C14:1) => 2-Acyl-sn-glycero-3-phosphoethanolamine (n-C14:1) + H+ + Tetradecenoate (n-C14:1) in the periplasm. Phospholipase A1 (phosphatidylethanolamine, n-C14:1) (periplasm), encoded by pldA [WP_025263770_1].
- H2O + Phosphatidylethanolamine (dihexadecanoyl, n-C16:0) => 2-Acyl-sn-glycero-3-phosphoethanolamine (n-C16:0) + H+ + Hexadecanoate (n-C16:0) in the periplasm. Phospholipase A1 (phosphatidylethanolamine, n-C16:0) (periplasm) (EC 3.1.1.32), encoded by pldA [WP_025263770_1].
- H2O + Phosphatidylethanolamine (dihexadec-9enoyl, n-C16:1) => 2-Acyl-sn-glycero-3-phosphoethanolamine (n-C16:1) + H+ + Hexadecenoate (n-C16:1) in the periplasm. Phospholipase A1 (phosphatidylethanolamine, n-C16:1) (periplasm), encoded by pldA [WP_025263770_1].
- H2O + Phosphatidylethanolamine (dioctadecanoyl, n-C18:0) => 2-Acyl-sn-glycero-3-phosphoethanolamine (n-C18:0) + H+ + Octadecanoate (n-C18:0) in the periplasm. Phospholipase A1 (phosphatidylethanolamine, n-C18:0) (periplasm) (EC 3.1.1.32), encoded by pldA [WP_025263770_1].
- H2O + Phosphatidylethanolamine (dioctadec-11-enoyl, n-C18:1) => 2-Acyl-sn-glycero-3-phosphoethanolamine (n-C18:1) + H+ + Octadecenoate (n-C18:1) in the periplasm. Phospholipase A1 (phosphatidylethanolamine, n-C18:1) (periplasm), encoded by pldA [WP_025263770_1].
- H2O + Phosphatidylethanolamine (didodecanoyl, n-C12:0) => 1-Acyl-sn-glycero-3-phosphoethanolamine (n-C12:0) + Dodecanoate (n-C12:0) + H+ in the periplasm. Phospholipase A2 (phosphatidylethanolamine, n-C12:0) (periplasm), encoded by pldA [WP_025263770_1].
- 1-Acyl-sn-glycero-3-phosphoethanolamine (n-C12:0) + H2O => Dodecanoate (n-C12:0) + Sn-Glycero-3-phosphoethanolamine + H+ in the periplasm. Lysophospholipase L1 (2-acylglycerophosphoethanolamine, n-C12:0) (periplasm), encoded by WP_096325429.1.
- Sn-Glycero-3-phosphoethanolamine + H2O => Ethanolamine + Glycerol 3-phosphate + H+ in the periplasm. Glycerophosphodiester phosphodiesterase (Glycerophosphoethanolamine) (EC 3.1.4.46), encoded by glpQ [WP_017458570_1].
- H2O + Phosphatidylethanolamine (ditetradecanoyl, n-C14:0) => 1-Acyl-sn-glycero-3-phosphoethanolamine (n-C14:0) + H+ + Tetradecanoate (n-C14:0) in the periplasm. Phospholipase A2 (phosphatidylethanolamine, n-C14:0) (periplasm), encoded by pldA [WP_025263770_1].
- 1-Acyl-sn-glycero-3-phosphoethanolamine (n-C14:0) + H2O => Sn-Glycero-3-phosphoethanolamine + H+ + Tetradecanoate (n-C14:0) in the periplasm. Lysophospholipase L1 (2-acylglycerophosphoethanolamine, n-C14:0) (periplasm), encoded by WP_096325429.1.
- H2O + Phosphatidylethanolamine (ditetradec-7-enoyl, n-C14:1) => 1-Acyl-sn-glycero-3-phosphoethanolamine (n-C14:1) + H+ + Tetradecenoate (n-C14:1) in the periplasm. Phospholipase A2 (phosphatidylethanolamine, n-C14:1) (periplasm), encoded by pldA [WP_025263770_1].
- 1-Acyl-sn-glycero-3-phosphoethanolamine (n-C14:1) + H2O => Sn-Glycero-3-phosphoethanolamine + H+ + Tetradecenoate (n-C14:1) in the periplasm. Lysophospholipase L1 (2-acylglycerophosphoethanolamine, n-C14:1) (periplasm), encoded by WP_096325429.1.
- H2O + Phosphatidylethanolamine (dihexadecanoyl, n-C16:0) => 1-Acyl-sn-glycero-3-phosphoethanolamine (n-C16:0) + H+ + Hexadecanoate (n-C16:0) in the periplasm. Phospholipase A2 (phosphatidylethanolamine, n-C16:0) (periplasm), encoded by pldA [WP_025263770_1].
- 1-Acyl-sn-glycero-3-phosphoethanolamine (n-C16:0) + H2O => Sn-Glycero-3-phosphoethanolamine + H+ + Hexadecanoate (n-C16:0) in the periplasm. Lysophospholipase L1 (2-acylglycerophosphoethanolamine, n-C16:0) (periplasm), encoded by WP_096325429.1.
- H2O + Phosphatidylethanolamine (dihexadec-9enoyl, n-C16:1) => 1-Acyl-sn-glycero-3-phosphoethanolamine (n-C16:1) + H+ + Hexadecenoate (n-C16:1) in the periplasm. Phospholipase A2 (phosphatidylethanolamine, n-C16:1) (periplasm), encoded by pldA [WP_025263770_1].
- 1-Acyl-sn-glycero-3-phosphoethanolamine (n-C16:1) + H2O => Sn-Glycero-3-phosphoethanolamine + H+ + Hexadecenoate (n-C16:1) in the periplasm. Lysophospholipase L1 (2-acylglycerophosphoethanolamine, n-C16:1) (periplasm), encoded by WP_096325429.1.
- H2O + Phosphatidylethanolamine (dioctadecanoyl, n-C18:0) => 1-Acyl-sn-glycero-3-phosphoethanolamine (n-C18:0) + H+ + Octadecanoate (n-C18:0) in the periplasm. Phospholipase A2 (phosphatidylethanolamine, n-C18:0) (periplasm), encoded by pldA [WP_025263770_1].
- 1-Acyl-sn-glycero-3-phosphoethanolamine (n-C18:0) + H2O => Sn-Glycero-3-phosphoethanolamine + H+ + Octadecanoate (n-C18:0) in the periplasm. Lysophospholipase L1 (2-acylglycerophosphoethanolamine, n-C18:0) (periplasm), encoded by WP_096325429.1.
- H2O + Phosphatidylethanolamine (dioctadec-11-enoyl, n-C18:1) => 1-Acyl-sn-glycero-3-phosphoethanolamine (n-C18:1) + H+ + Octadecenoate (n-C18:1) in the periplasm. Phospholipase A2 (phosphatidylethanolamine, n-C18:1) (periplasm), encoded by pldA [WP_025263770_1].
- 1-Acyl-sn-glycero-3-phosphoethanolamine (n-C18:1) + H2O => Sn-Glycero-3-phosphoethanolamine + H+ + Octadecenoate (n-C18:1) in the periplasm. Lysophospholipase L1 (2-acylglycerophosphoethanolamine, n-C18:1) (periplasm), encoded by WP_096325429.1.